One subsystem of output_orthofinder_from_ec042 (PaulineGHG/aucomana), a genome-scale metabolic model of an organism or community that the file does not name: 5 reactions and 6 genes.

1. (3R)-hydroxymyristoyl-[acyl carrier protein] dehydratase
   a (3R)-3-hydroxyacyl-[acyl-carrier protein] -> H2O + a trans-2-enoyl-[acyl-carrier protein]  (cytosol)
   Genes: ECIAI1_0180

2. enoyl-[acyl-carrier-protein] reductase (NADH)
   a trans-2-enoyl-[acyl-carrier protein] + NADH + H+ -> a 2,3,4-saturated fatty acyl-[acp] + NAD+  (cytosol)
   Genes: ECIAI1_1313

3. 3-oxoacyl-[acyl-carrier-protein] synthase III
   a 2,3,4-saturated fatty acyl-[acp] + a malonyl-[acp] + H+ -> a 3-oxoacyl-[acp] + CO2 + a soluble [acyl-carrier protein]  (cytosol)
   Genes: (ECIAI1_1130) or (ECIAI1_2400) or (ECIAI1_1126)

4. 3-oxoacyl-[acyl-carrier protein] reductase
   a 3-oxoacyl-[acp] + NADPH + H+ -> a (3R)-3-hydroxyacyl-[acyl-carrier protein] + NADP+  (cytosol)
   Genes: ECIAI1_1128

5. 2,3,4-saturated fatty acyl-[acp] dehydrogenase
   NADPH + a trans-2-enoyl-[acyl-carrier protein] + H+ -> a 2,3,4-saturated fatty acyl-[acp] + NADP+  (cytosol)
   Genes: ECIAI1_1313

Subsystem: fatty acid elongation -- saturated